Quorum sensing - Anaplasma phagocytophilum HZ2
KEGG pathway apy02024
Organism: Anaplasma phagocytophilum HZ2 (Prokaryotes > Bacteria > Alphaproteobacteria > Anaplasma)
Genes are placed on KEGG's reference pathway by orthology. The organism may not use every step.
Class: Cellular Processes > Cellular community - prokaryotes

[Genes]
- YYU_06100: GTP cyclohydrolase [K01497; EC 3.5.4.25]
- YYU_00175: riboflavin biosynthesis protein RibD [K11752; EC 3.5.4.26, 1.1.1.193]
- YYU_02610: insertase [K03217]
- YYU_02615: hypothetical protein [K03217]
- YYU_04730: preprotein translocase subunit SecE [K03073]
- YYU_00185: preprotein translocase subunit SecG [K03075]
- YYU_01425: preprotein translocase subunit SecY [K03076]
- YYU_02275: hypothetical protein [K03210]
- YYU_05005: preprotein translocase subunit YajC [K03210]
- secA (YYU_05440): preprotein translocase subunit SecA [K03070; EC 7.4.2.8]
- YYU_05665: cell division protein FtsY [K03110]
- YYU_00480: preprotein translocase subunit SecB [K03071]
- YYU_01665: signal recognition particle protein Srp54 [K03106; EC 3.6.5.4]
